Cardiolipin Biosynthesis CL(10:0/i-14:0/16:0/i-21:0) (SMP0181077, PW182769)

Organism: Homo sapiens
Category: Metabolite Pathway / Metabolic

Reactions among these elements
1. Dihydroxyacetone phosphate + NADH => Glycerol 3-phosphate + NAD; enzyme: Glycerol-3-phosphate dehydrogenase [NAD(+)], cytoplasmic (GPD1)
2. Decanoyl-CoA + Glycerol 3-phosphate => Coenzyme A + LysoPA(10:0/0:0); enzyme: Glycerol-3-phosphate acyltransferase (GPAM), glycerol-3-phosphate acyltransferase
3. LysoPA(10:0/0:0) + Isotetradecanoyl-CoA => Coenzyme A + PA(10:0/i-14:0); enzyme: 1-Acyl-sn-glycerol-3-phosphate acyltransferase epsilon

Proteins
Glycerol-3-phosphate dehydrogenase [NAD(+)], cytoplasmic (GPD1, P21695); 1-Acyl-sn-glycerol-3-phosphate acyltransferase epsilon (AGPAT5, Q9NUQ2); Phosphatidate cytidylyltransferase 2 (CDS2, O95674); CDP-diacylglycerol--glycerol-3-phosphate 3-phosphatidyltransferase, mitochondrial (PGS1, Q32NB8); Phosphatidylglycerophosphatase and protein-tyrosine phosphatase 1 (PTPMT1, Q8WUK0); Cardiolipin synthase (CRLS1, Q9UJA2); Glycerol-3-phosphate acyltransferase

Genes in the diagram
GPAM

Metabolites
Coenzyme A; Cytidine monophosphate; Cytidine triphosphate; Decanoyl-CoA; Dihydroxyacetone phosphate; Glycerol 3-phosphate; Hydrogen Ion; Isotetradecanoyl-CoA; LysoPA(10:0/0:0); NAD; NADH; PA(10:0/i-14:0); PG(16:0/16:0); Phosphate; Pyrophosphate; Water

Description
Cardiolipin (CL) is an important component of the inner mitochondrial membrane where it constitutes about 20% of the total lipid composition. It is essential for the optimal function of numerous enzymes that are involved in mitochondrial energy metabolism (Wikipedia). Cardiolipin biosynthesis occurs mainly in the mitochondria, but there also exists an alternative synthesis route for CDP-diacylglycerol that takes place in the endoplasmic reticulum. This second route may supplement this pathway. All membrane-localized enzymes are coloured dark green in the image. First, dihydroxyacetone phosphate (or glycerone phosphate) from glycolysis is used by the cytosolic enzyme glycerol-3-phosphate dehydrogenase [NAD(+)] to synthesize sn-glycerol 3-phosphate. Second, the mitochondrial outer membrane enzyme glycerol-3-phosphate acyltransferase esterifies an acyl-group to the sn-1 position of sn-glycerol 3-phosphate to form 1-acyl-sn-glycerol 3-phosphate (lysophosphatidic acid or LPA). Third, the enzyme 1-acyl-sn-glycerol-3-phosphate acyltransferase converts LPA into phosphatidic acid (PA or 1,2-diacyl-sn-glycerol 3-phosphate) by esterifying an acyl-group to the sn-2 position of the glycerol backbone. PA is then transferred to the inner mitochondrial membrane to continue cardiolipin synthesis. Fourth, magnesium-dependent phosphatidate cytidylyltransferase catalyzes the conversion of PA into CDP-diacylglycerol. Fifth, CDP-diacylglycerol--glycerol-3-phosphate 3-phosphatidyltransferase synthesizes phosphatidylglycerophosphate (PGP). Sixth, phosphatidylglycerophosphatase and protein-tyrosine phosphatase dephosphorylates PGP to form phosphatidylglycerol (PG). Last, cardiolipin synthase catalyzes the synthesis of cardiolipin by transferring a phosphatidyl group from a second CDP-diacylglycerol to PG. It requires a divalent metal cation cofactor.

References
PMID 16678169, PMID 21173190, PMID 22409430, PMID 18238778, PMID 16460752, PMID 24549054, PMID 7772607, PMID 14702039, PMID 17974005